One subsystem of Brevundimonas-naejangsanensis (paromita98/RECONSTRUCTION-OF-GENOME-SCALE-METABOLIC-MODEL), a genome-scale metabolic model of Brevundimonas naejangsanensis: 67 reactions and 7 genes.

- CoA + 3-Oxoadipyl-CoA => Acetyl-CoA + Succinyl-CoA in the cytosol. Succinyl-CoA:acetyl-CoA C-acyltransferase (EC 2.3.1.9, 2.3.1.16), encoded by NZ_CP032707_1_1318063_1319265 or NZ_CP032707_1_649730_648540.
- Acetyl-CoA + Propionyl-CoA <=> CoA + 2-Methylacetoacetyl-CoA in the cytosol. acetyl-CoA:propanoyl-CoA 2-C-acetyltransferase (EC 2.3.1.9, 2.3.1.16), encoded by NZ_CP032707_1_1318063_1319265 or NZ_CP032707_1_649730_648540.
- Acetyl-CoA + Butyryl-CoA <=> CoA + 3-Oxohexanoyl-CoA in the cytosol. butanoyl-CoA:acetyl-CoA C-butanoyltransferase (EC 2.3.1.9, 2.3.1.16), encoded by NZ_CP032707_1_1318063_1319265 or NZ_CP032707_1_649730_648540.
- NAD + (S)-Hydroxyhexanoyl-CoA <=> H+ + NADH + 3-Oxohexanoyl-CoA in the cytosol. (S)-Hydroxyhexanoyl-CoA:NAD+ oxidoreductase (EC 1.1.1.35), encoded by NZ_CP032707_1_191874_189739 or NZ_CP032707_1_851666_853837.
- Acetyl-CoA + Octanoyl-CoA <=> CoA + 3-Oxodecanoyl-CoA in the cytosol. Octanoyl-CoA:acetyl-CoA C-acyltransferase (EC 2.3.1.9, 2.3.1.16), encoded by NZ_CP032707_1_1318063_1319265 or NZ_CP032707_1_649730_648540.
- NAD + (S)-Hydroxydecanoyl-CoA <=> H+ + NADH + 3-Oxodecanoyl-CoA in the cytosol. (S)-Hydroxydecanoyl-CoA:NAD+ oxidoreductase (EC 1.1.1.35), encoded by NZ_CP032707_1_191874_189739 or NZ_CP032707_1_851666_853837.
- Acetyl-CoA + Myristoyl-CoA <=> CoA + 3-Oxopalmitoyl-CoA in the cytosol. myristoyl-CoA:acetylCoA C-myristoyltransferase (EC 2.3.1.9, 2.3.1.16), encoded by NZ_CP032707_1_1318063_1319265 or NZ_CP032707_1_649730_648540.
- NAD + (S)-3-Hydroxyhexadecanoyl-CoA <=> H+ + NADH + 3-Oxopalmitoyl-CoA in the cytosol. (S)-3-Hydroxyhexadecanoyl-CoA:NAD+ oxidoreductase (EC 1.1.1.35), encoded by NZ_CP032707_1_191874_189739 or NZ_CP032707_1_851666_853837.
- Acetyl-CoA + Decanoyl-CoA <=> CoA + 3-Oxododecanoyl-CoA in the cytosol. Decanoyl-CoA:acetyl-CoA C-acyltransferase (EC 2.3.1.9, 2.3.1.16), encoded by NZ_CP032707_1_1318063_1319265 or NZ_CP032707_1_649730_648540.
- NAD + (S)-3-Hydroxydodecanoyl-CoA <=> H+ + NADH + 3-Oxododecanoyl-CoA in the cytosol. (S)-3-Hydroxydodecanoyl-CoA:NAD+ oxidoreductase (EC 1.1.1.35), encoded by NZ_CP032707_1_191874_189739 or NZ_CP032707_1_851666_853837.
- Acetyl-CoA + Hexanoyl-CoA <=> CoA + 3-Oxooctanoyl-CoA in the cytosol. Hexanoyl-CoA:acetyl-CoA C-acyltransferase (EC 2.3.1.9, 2.3.1.16), encoded by NZ_CP032707_1_1318063_1319265 or NZ_CP032707_1_649730_648540.
- NAD + (S)-Hydroxyoctanoyl-CoA <=> H+ + NADH + 3-Oxooctanoyl-CoA in the cytosol. (S)-Hydroxyoctanoyl-CoA:NAD+ oxidoreductase (EC 1.1.1.35), encoded by NZ_CP032707_1_191874_189739 or NZ_CP032707_1_851666_853837.
- CoA + Benzoyl acetyl-CoA <=> H+ + Acetyl-CoA + Benzoyl-CoA in the cytosol. rxn03796 (EC 2.3.1.9, 2.3.1.16), encoded by NZ_CP032707_1_1318063_1319265 or NZ_CP032707_1_649730_648540.
- Acetyl-CoA + Acyl-CoA <=> CoA + 3-Oxoacyl-CoA in the cytosol. Acyl-CoA:acetyl-CoA C-acyltransferase (EC 2.3.1.9, 2.3.1.16), encoded by NZ_CP032707_1_1318063_1319265 or NZ_CP032707_1_649730_648540.
- NAD + (S)-3-Hydroxyacyl-CoA <=> H+ + NADH + 3-Oxoacyl-CoA in the cytosol. (3S)-3-Hydroxyacyl-CoA:NAD+ oxidoreductase (EC 1.1.1.35), encoded by NZ_CP032707_1_191874_189739 or NZ_CP032707_1_851666_853837.
- Acetyl-CoA + Lauroyl-CoA <=> CoA + 3-Oxotetradecanoyl-CoA in the cytosol. Lauroyl-CoA:acetyl-CoA C-acyltransferase (EC 2.3.1.9, 2.3.1.16), encoded by NZ_CP032707_1_1318063_1319265 or NZ_CP032707_1_649730_648540.
- H+ + NADH + 3-Oxotetradecanoyl-CoA => NAD + (S)-3-Hydroxytetradecanoyl-CoA in the cytosol. (S)-3-Hydroxytetradecanoyl-CoA:NAD+ oxidoreductase (EC 1.1.1.35), encoded by NZ_CP032707_1_191874_189739 or NZ_CP032707_1_851666_853837.
- (S)-3-Hydroxytetradecanoyl-CoA <=> H2O + (2E)-Tetradecenoyl-CoA in the cytosol. (S)-3-Hydroxytetradecanoyl-CoA hydro-lyase (EC 4.2.1.17), encoded by NZ_CP032707_1_191874_189739 or NZ_CP032707_1_851666_853837.
- Acetyl-CoA + OPC6-CoA <=> CoA + 3-Oxo-OPC8-CoA in the cytosol. rxn07681 (EC 2.3.1.9, 2.3.1.16), encoded by NZ_CP032707_1_1318063_1319265 or NZ_CP032707_1_649730_648540.
- NAD + 3-Hydroxy-OPC8-CoA <=> H+ + NADH + 3-Oxo-OPC8-CoA in the cytosol. rxn07680 (EC 1.1.1.35), encoded by NZ_CP032707_1_191874_189739 or NZ_CP032707_1_851666_853837.
- Acetyl-CoA + OPC4-CoA <=> CoA + 3-Oxo-OPC6-CoA in the cytosol. rxn07685 (EC 2.3.1.9, 2.3.1.16), encoded by NZ_CP032707_1_1318063_1319265 or NZ_CP032707_1_649730_648540.
- NAD + 3-Hydroxy-OPC6-CoA <=> H+ + NADH + 3-Oxo-OPC6-CoA in the cytosol. rxn07684 (EC 1.1.1.35), encoded by NZ_CP032707_1_191874_189739 or NZ_CP032707_1_851666_853837.
- Acetyl-CoA + (+)-7-Isojasmonic acid CoA <=> CoA + 3-Oxo-OPC4-CoA in the cytosol. rxn07689 (EC 2.3.1.9, 2.3.1.16), encoded by NZ_CP032707_1_1318063_1319265 or NZ_CP032707_1_649730_648540.
- NAD + 3-Hydroxy-OPC4-CoA <=> H+ + NADH + 3-Oxo-OPC4-CoA in the cytosol. rxn07688 (EC 1.1.1.35), encoded by NZ_CP032707_1_191874_189739 or NZ_CP032707_1_851666_853837.
- Acetyl-CoA + (4Z,7Z,10Z,13Z,16Z,19Z)-Docosahexaenoyl-CoA <=> CoA + (6Z,9Z,12Z,15Z,18Z,21Z)-3-Oxotetracosahexa-6,9,12,15,18,21-enoyl-CoA in the cytosol. rxn07727 (EC 2.3.1.9, 2.3.1.16), encoded by NZ_CP032707_1_1318063_1319265 or NZ_CP032707_1_649730_648540.
- Acetyl-CoA + (4Z,7Z,10Z,13Z,16Z)-Docosapentaenoyl-CoA <=> CoA + (6Z,9Z,12Z,15Z,18Z)-3-Oxotetracosapenta-6,9,12,15,18-enoyl-CoA in the cytosol. rxn07743 (EC 2.3.1.9, 2.3.1.16), encoded by NZ_CP032707_1_1318063_1319265 or NZ_CP032707_1_649730_648540.
- CoA + 7-Methyl-3-oxo-6-octenoyl-CoA <=> Acetyl-CoA + 5-Methylhex-4-enoyl-CoA in the cytosol. 7-methyl-3-oxo-6-octenoyl-CoA:acetyl-CoA C-acyltransferase (EC 2.3.1.9, 2.3.1.16), encoded by NZ_CP032707_1_1318063_1319265 or NZ_CP032707_1_649730_648540.
- CoA + 5-Methyl-3-oxo-4-hexenoyl-CoA <=> H+ + Acetyl-CoA + Dimethylacryloyl-CoA in the cytosol. 3-methylcrotonyl-CoA:acetyl-CoA C-acyltransferase (EC 2.3.1.9, 2.3.1.16), encoded by NZ_CP032707_1_1318063_1319265 or NZ_CP032707_1_649730_648540.
- 3-Hydroxyisovaleryl-CoA <=> H2O + H+ + Dimethylacryloyl-CoA in the cytosol. 3-Hydroxyisopentyl-CoA hydro-lyase (EC 4.2.1.17), encoded by NZ_CP032707_1_191874_189739 or NZ_CP032707_1_851666_853837.
- NAD + (S)-3-Hydroxybutyryl-CoA <=> H+ + NADH + Acetoacetyl-CoA in the cytosol. (S)-3-Hydroxybutanoyl-CoA:NAD+ oxidoreductase (EC 1.1.1.35), encoded by NZ_CP032707_1_191874_189739 or NZ_CP032707_1_851666_853837.
- 3-Hydroxypropanoyl-CoA <=> H2O + Acrylyl-CoA in the cytosol. 3-Hydroxypropionyl-CoA hydro-lyase (EC 4.2.1.17), encoded by NZ_CP032707_1_191874_189739 or NZ_CP032707_1_851666_853837.
- (S)-3-Hydroxybutyryl-CoA <=> (R)-3-Hydroxybutanoyl-CoA in the cytosol. (S)-3-Hydroxybutanoyl-CoA 3-epimerase (EC 5.1.2.3), encoded by NZ_CP032707_1_191874_189721 or NZ_CP032707_1_851660_853822.
- (3Z)-Dodecenoyl-CoA <=> H+ + (2E)-Dodecenoyl-CoA in the cytosol. 3-cis-Dodecenoyl-CoA delta3-cis-delta2-trans-isomerase (EC 5.3.3.8), encoded by NZ_CP032707_1_191874_189739 or NZ_CP032707_1_851666_853837.
- (S)-3-Hydroxydodecanoyl-CoA <=> H2O + (2E)-Dodecenoyl-CoA in the cytosol. (S)-3-Hydroxydodecanoyl-CoA hydro-lyase (EC 4.2.1.17), encoded by NZ_CP032707_1_191874_189739 or NZ_CP032707_1_851666_853837.
- 2-methyl-3-hydroxy-butyryl-CoA <=> H2O + Tiglyl-CoA in the cytosol. (2S,3S)-3-Hydroxy-2-methylbutanoyl-CoA hydro-liase (EC 4.2.1.17), encoded by NZ_CP032707_1_191874_189739 or NZ_CP032707_1_851666_853837.
- H2O + H+ + Tiglyl-CoA <=> 3-Hydroxy-2-methyl-butyryl-CoA in the cytosol. Enoyl-CoA-hydratase-1 (EC 4.2.1.17), encoded by NZ_CP032707_1_191874_189739 or NZ_CP032707_1_851666_853837.
- H2O + Methacrylyl-CoA <=> (S)-3-Hydroxyisobutyryl-CoA in the cytosol. (S)-3-Hydroxyisobutyryl-CoA hydro-lyase (EC 4.2.1.17), encoded by NZ_CP032707_1_191874_189739 or NZ_CP032707_1_851666_853837.
- (S)-3-Hydroxyhexadecanoyl-CoA <=> H2O + (2E)-Hexadecenoyl-CoA in the cytosol. (S)-3-Hydroxyhexadecanoyl-CoA hydro-lyase (EC 4.2.1.17), encoded by NZ_CP032707_1_191874_189739 or NZ_CP032707_1_851666_853837.
- (S)-Hydroxydecanoyl-CoA <=> H2O + (2E)-Decenoyl-CoA in the cytosol. (S)-Hydroxydecanoyl-CoA hydro-lyase (EC 4.2.1.17), encoded by NZ_CP032707_1_191874_189739 or NZ_CP032707_1_851666_853837.
- (S)-Hydroxyoctanoyl-CoA <=> H2O + (2E)-Octenoyl-CoA in the cytosol. (S)-Hydroxyoctanoyl-CoA hydro-lyase (EC 4.2.1.17), encoded by NZ_CP032707_1_191874_189739 or NZ_CP032707_1_851666_853837.
- (S)-Hydroxyhexanoyl-CoA <=> H2O + (2E)-Hexenoyl-CoA in the cytosol. (S)-Hydroxyhexanoyl-CoA hydro-lyase (EC 4.2.1.17), encoded by NZ_CP032707_1_191874_189739 or NZ_CP032707_1_851666_853837.
- cis,cis-3,6-Dodecadienoyl-CoA <=> trans,cis-Lauro-2,6-dienoyl-CoA in the cytosol. cis,cis-3,6-Dodecadienoyl-CoA delta3-cis-delta2-trans-isomerase (EC 5.3.3.8), encoded by NZ_CP032707_1_191874_189739 or NZ_CP032707_1_851666_853837.
- NAD + 3alpha,7alpha,24-Trihydroxy-5beta-cholestanoyl-CoA <=> H+ + NADH + 3alpha,7alpha-Dihydroxy-5beta-24-oxocholestanoyl-CoA in the cytosol. 3alpha,7alpha,24-trihydroxy-5beta-cholestanoyl-CoA:NAD+ oxidoreductase (EC 1.1.1.35), encoded by NZ_CP032707_1_191874_189739 or NZ_CP032707_1_851666_853837.
- CoA + 3alpha,7alpha-Dihydroxy-5beta-24-oxocholestanoyl-CoA => Propionyl-CoA + Chenodeoxyglycocholoyl-CoA in the cytosol. acetyl-CoA C-acyltransferase, putative / 3-ketoacyl-CoA thiolase, putative (EC 2.3.1.9, 2.3.1.16), encoded by NZ_CP032707_1_1318063_1319265 or NZ_CP032707_1_649730_648540.
- NAD + 3alpha,7alpha,12alpha,24-Tetrahydroxy-5beta-cholestanoyl-CoA <=> H+ + NADH + 3alpha,7alpha,12alpha-Trihydroxy-5beta-24-oxocholestanoyl-CoA in the cytosol. 3alpha,7alpha,12alpha,24-tetrahydroxy-5beta-cholestanoyl-CoA:NAD+ oxidoreductase (EC 1.1.1.35), encoded by NZ_CP032707_1_191874_189739 or NZ_CP032707_1_851666_853837.
- NAD + (24R,25R)-3alpha,7alpha,12alpha,24-Tetrahydroxy-5beta-cholestan-26- oyl-CoA <=> H+ + NADH + 3alpha,7alpha,12alpha-Trihydroxy-5beta-24-oxocholestanoyl-CoA in the cytosol. 3alpha,7alpha,12alpha,24-tetrahydroxy-5beta-cholestanoyl-CoA:NAD+ oxidoreductase (EC 1.1.1.35), encoded by NZ_CP032707_1_191874_189739 or NZ_CP032707_1_851666_853837.
- NAD + (Hydroxymethylphenyl)succinyl-CoA <=> H+ + NADH + Benzoylsuccinyl-CoA in the cytosol. (3S)-3-Hydroxyacyl-CoA:NAD+ oxidoreductase (EC 1.1.1.35), encoded by NZ_CP032707_1_191874_189739 or NZ_CP032707_1_851666_853837.
- H2O + cis-2-Methyl-5-isopropylhexa-2,5-dienoyl-CoA <=> 3-Hydroxy-2,6-dimethyl-5-methylene-heptanoyl-CoA in the cytosol. cis-2-Methyl-5-isopropylhexa-2,5-dienoyl-CoA hydro-lyase (EC 4.2.1.17), encoded by NZ_CP032707_1_191874_189739 or NZ_CP032707_1_851666_853837.
- H2O + trans-2-Methyl-5-isopropylhexa-2,5-dienoyl-CoA <=> 3-Hydroxy-2,6-dimethyl-5-methylene-heptanoyl-CoA in the cytosol. trans-2-Methyl-5-isopropylhexa-2,5-dienoyl-CoA hydro-lyase (EC 4.2.1.17), encoded by NZ_CP032707_1_191874_189739 or NZ_CP032707_1_851666_853837.
- H+ + NADH + 3-Oxoadipyl-CoA => NAD + (3S)-3-Hydroxyadipyl-CoA in the cytosol. (S)-3-hydroxyacyl-CoA:NAD+ oxidoreductase (EC 1.1.1.35), encoded by NZ_CP032707_1_191874_189739 or NZ_CP032707_1_851666_853837.
- H2O + 5-Carboxy-2-pentenoyl-CoA <=> H+ + (3S)-3-Hydroxyadipyl-CoA in the cytosol. (3S)-3-hydroxyacyl-CoA hydro-lyase (EC 4.2.1.17), encoded by NZ_CP032707_1_191874_189739 or NZ_CP032707_1_851666_853837.
- (S)-3-Hydroxyacyl-CoA <=> H2O + trans-2-Enoyl-CoA in the cytosol. (3S)-3-Hydroxyacyl-CoA hydro-lyase (EC 4.2.1.17), encoded by NZ_CP032707_1_191874_189739 or NZ_CP032707_1_851666_853837.
- (R)-3-Hydroxyacyl-CoA <=> H2O + cis-2,3-Dehydroacyl-CoA in the cytosol. (3R)-3-Hydroxyacyl-CoA hydro-lyase (EC 4.2.1.17), encoded by NZ_CP032707_1_191874_189739 or NZ_CP032707_1_851666_853837.
- (S)-3-Hydroxycapryloyl-CoA <=> (R)-3-Hydroxycapryloyl-CoA in the cytosol. (S)-3-Hydroxycapryloyl-CoA 3-epimerase (EC 5.1.2.3), encoded by NZ_CP032707_1_191874_189721 or NZ_CP032707_1_851660_853822.
- 3-Hydroxy-OPC8-CoA <=> H2O + trans-2-Enoyl-OPC8-CoA in the cytosol. rxn07679 (EC 4.2.1.17), encoded by NZ_CP032707_1_191874_189739 or NZ_CP032707_1_851666_853837.
- 3-Hydroxy-OPC6-CoA <=> H2O + trans-2-Enoyl-OPC6-CoA in the cytosol. rxn07683 (EC 4.2.1.17), encoded by NZ_CP032707_1_191874_189739 or NZ_CP032707_1_851666_853837.
- 3-Hydroxy-OPC4-CoA <=> H2O + trans-2-Enoyl-OPC4-CoA in the cytosol. rxn07687 (EC 4.2.1.17), encoded by NZ_CP032707_1_191874_189739 or NZ_CP032707_1_851666_853837.
- H2O + (2E)-5-Methylhexa-2,4-dienoyl-CoA <=> 3-Hydroxy-5-methylhex-4-enoyl-CoA in the cytosol. 3-hydroxy-5-methylhex-4-enoyl-CoA hydro-lyase (EC 4.2.1.17), encoded by NZ_CP032707_1_191874_189739 or NZ_CP032707_1_851666_853837.
- NAD + 3-Hydroxy-5-methylhex-4-enoyl-CoA <=> H+ + NADH + 5-Methyl-3-oxo-4-hexenoyl-CoA in the cytosol. 3-hydroxy-5-methylhex-4-enoyl-CoA:NAD+ oxidoreductase (EC 1.1.1.35), encoded by NZ_CP032707_1_191874_189739 or NZ_CP032707_1_851666_853837.
- (S)-3-Hydroxyoctadecanoyl-CoA <=> H2O + (2E)-Octadecenoyl-CoA in the cytosol. 3-hydroxyacyl-CoA dehydratase (3-hydroxyoctadecanoyl-CoA) (EC 4.2.1.17), encoded by NZ_CP032707_1_191874_189739 or NZ_CP032707_1_851666_853837.
- NAD + (S)-3-Hydroxyoctadecanoyl-CoA => H+ + NADH + 3-Oxostearoyl-CoA in the cytosol. 3-hydroxyacyl-CoA dehydrogenase (3-oxooctadecanoyl-CoA) (EC 1.1.1.35), encoded by NZ_CP032707_1_191874_189739 or NZ_CP032707_1_851666_853837.
- CoA + 3-Oxostearoyl-CoA => H+ + Acetyl-CoA + Palmitoyl-CoA in the cytosol. 3-ketoacyl-CoA thiolase (EC 2.3.1.9, 2.3.1.16), encoded by NZ_CP032707_1_1318063_1319265 or NZ_CP032707_1_649730_648540.
- Hexadecenoyl-CoA => H+ + (2E)-Hexadecenoyl-CoA in the cytosol. hexadecenoyl-coa cis-trans isomerization (EC 5.3.3.8), encoded by NZ_CP032707_1_191874_189739 or NZ_CP032707_1_851666_853837.
- Octadecenoyl-CoA => (2E)-Octadecenoyl-CoA in the cytosol. Octadecenoyl-coa cis-trans isomerization (EC 5.3.3.8), encoded by NZ_CP032707_1_191874_189739 or NZ_CP032707_1_851666_853837.
- Tetradecenoyl-CoA => H+ + (2E)-Tetradecenoyl-CoA in the cytosol. tetradecenoyl-coa cis-trans isomerization (EC 5.3.3.8), encoded by NZ_CP032707_1_191874_189739 or NZ_CP032707_1_851666_853837.
- H2O + H+ + Methacrylyl-CoA <=> 3-Hydroxyisobutyryl-CoA in the cytosol. Enoyl-CoA hydratase (EC 4.2.1.17), encoded by NZ_CP032707_1_191874_189739 or NZ_CP032707_1_851666_853837.
- NAD + (2R)-3-hydroxy-2-methylpropanoate <=> H+ + NADH + (2S)-2-methyl-3-oxopropanoate in the cytosol. 3-Hydroxy-2-methylpropanoate:NAD+ oxidoreductase (EC 1.1.1.35), encoded by NZ_CP032707_1_191874_189739 or NZ_CP032707_1_851666_853837 or NZ_CP032707_1_2807763_2806885.

Subsystem: fatty acid beta-oxidation I